A KEGG organism pathway
Organism: Pelecanus crispus (Dalmatian pelican) (Eukaryotes > Animals > Birds > other Neoaves) (part 11 of 11)
The steps and any description are KEGG's general ones. This genome's genes are matched to them by orthology.

## Further reactions
* 17alpha,21-Dihydroxy-5beta-pregnane-3,11,20-trione <=> Cortisone. 17alpha,21-Dihydroxy-5beta-pregnane-3,11,20-trione + NADP+ <=> Cortisone + NADPH + H+ (R02893, EC 1.3.1.3). Catalysed by 3-oxo-5-beta-steroid 4-dehydrogenase: AKR1D1.
* Dihydrocortisol <=> Cortisol. Dihydrocortisol + NADP+ <=> Cortisol + NADPH + H+ (R02841, EC 1.3.1.3). Catalysed by 3-oxo-5-beta-steroid 4-dehydrogenase: AKR1D1.
* 5-Hydroxyindoleacetaldehyde <=> 5-Hydroxyindoleacetate. 5-Hydroxyindoleacetaldehyde + NAD+ + H2O <=> 5-Hydroxyindoleacetate + H+ + NADH (R04903, EC 1.2.1.3). Catalysed by aldehyde dehydrogenase (NAD+): ALDH2, 104029134; aldehyde dehydrogenase family 9 member A1: ALDH9A1; aldehyde dehydrogenase family 7 member A1: ALDH7A1.
* 5-Hydroxyindoleacetaldehyde <=> 5-Hydroxyindoleacetate. 5-Hydroxyindoleacetaldehyde + Oxygen + H2O <=> 5-Hydroxyindoleacetate + Hydrogen peroxide (R04904, EC 1.2.3.1). Catalysed by aldehyde oxidase: AOX1.
* 5-Hydroxykynurenamine <=> 4,6-Dihydroxyquinoline. 5-Hydroxykynurenamine + H2O + Oxygen <=> 4,6-Dihydroxyquinoline + Ammonia + Hydrogen peroxide + H2O (R04908, EC 1.4.3.4). Catalysed by monoamine oxidase: 104035456, 104035466.
* 5-Hydroxykynurenamine <=> 5-Hydroxykynurenine. 5-Hydroxykynurenamine + CO2 <=> 5-Hydroxykynurenine (R04909, EC 4.1.1.28). Catalysed by aromatic-L-amino-acid/L-tryptophan decarboxylase: DDC.
* Se-Methyl-L-selenocysteine <=> Methaneselenol. Se-Methyl-L-selenocysteine + H2O <=> Pyruvate + Ammonia + Methaneselenol (R09366, EC 4.4.1.1, 4.4.1.13). Catalysed by kynurenine---oxoglutarate transaminase / cysteine-S-conjugate beta-lyase / glutamine---phenylpyruvate transaminase: KYAT1, KYAT3; cystathionine gamma-lyase: CTH.
* L-Selenocystathionine <=> Selenohomocysteine. L-Selenocystathionine + H2O <=> Selenohomocysteine + Ammonia + Pyruvate (R04941, EC 4.4.1.13). Catalysed by kynurenine---oxoglutarate transaminase / cysteine-S-conjugate beta-lyase / glutamine---phenylpyruvate transaminase: KYAT1, KYAT3.
* Selenohomocysteine <=> L-Selenomethionine. Selenohomocysteine + 5-Methyltetrahydropteroyltri-L-glutamate <=> L-Selenomethionine + Tetrahydropteroyltri-L-glutamate (R09365, EC 2.1.1.13). Catalysed by 5-methyltetrahydrofolate--homocysteine methyltransferase: MTR.
* L-Selenomethionine <=> Methaneselenol. L-Selenomethionine + H2O <=> Methaneselenol + Ammonia + 2-Oxobutanoate (R04770, EC 4.4.1.1). Catalysed by cystathionine gamma-lyase: CTH.
* L-Selenomethionine <=> Selenomethionyl-tRNA(Met). ATP + L-Selenomethionine + tRNA(Met) <=> AMP + Diphosphate + Selenomethionyl-tRNA(Met) (R04773, EC 6.1.1.10). Catalysed by methionyl-tRNA synthetase: MARS1 (104026838), MARS2 (104030954).
* GA1 <=> GA2. GA1 + H2O <=> GA2 + D-Galactose (R05112, EC 3.2.1.23). Catalysed by beta-galactosidase: GLB1.
* GA2 <=> Lactosylceramide. GA2 + H2O <=> Lactosylceramide + N-Acetyl-D-galactosamine (R03492, EC 3.2.1.52). Catalysed by hexosaminidase: HEXB, HEXA.
* trans-3-Chloroacrylic acid <=> trans-3-Chloroallyl aldehyde. trans-3-Chloroallyl aldehyde + H2O <=> trans-3-Chloroacrylic acid + 2 H+ (R05237, EC 1.2.1.3). Catalysed by aldehyde dehydrogenase (NAD+): ALDH2, 104029134.
* trans-3-Chloroallyl aldehyde <=> trans-3-Chloro-2-propene-1-ol. trans-3-Chloro-2-propene-1-ol + NAD+ <=> trans-3-Chloroallyl aldehyde + NADH + H+ (R05233, EC 1.1.1.1). Catalysed by S-(hydroxymethyl)glutathione dehydrogenase / alcohol dehydrogenase: 104030471.
* cis-3-Chloroacrylic acid <=> cis-3-Chloroallyl aldehyde. cis-3-Chloroallyl aldehyde + H2O <=> cis-3-Chloroacrylic acid + 2 H+ (R05238, EC 1.2.1.3). Catalysed by aldehyde dehydrogenase (NAD+): ALDH2, 104029134.
* cis-3-Chloroallyl aldehyde <=> cis-3-Chloro-2-propene-1-ol. cis-3-Chloro-2-propene-1-ol + NAD+ <=> cis-3-Chloroallyl aldehyde + NADH + H+ (R05234, EC 1.1.1.1). Catalysed by S-(hydroxymethyl)glutathione dehydrogenase / alcohol dehydrogenase: 104030471.
* Chloroacetic acid <=> Chloroacetaldehyde. Chloroacetaldehyde + NAD+ + H2O <=> Chloroacetic acid + NADH + H+ (R05286, EC 1.2.1.3). Catalysed by aldehyde dehydrogenase (NAD+): ALDH2, 104029134.
* 1-Phosphatidyl-1D-myo-inositol 3,5-bisphosphate <=> 1-Phosphatidyl-1D-myo-inositol 3-phosphate. ATP + 1-Phosphatidyl-1D-myo-inositol 3-phosphate <=> ADP + 1-Phosphatidyl-1D-myo-inositol 3,5-bisphosphate (R05802, EC 2.7.1.150). Catalysed by 1-phosphatidylinositol-3-phosphate 5-kinase: PIKFYVE (104029436).
* Sialyl-Tn antigen <=> Tn antigen. CMP-N-acetylneuraminate + Tn antigen <=> CMP + Sialyl-Tn antigen (R05911, EC 2.4.3.3). Catalysed by alpha-N-acetylgalactosaminide alpha-2,6-sialyltransferase (sialyltransferase 7A): ST6GALNAC1.
* GD1a <=> GM1b. CMP-N-acetylneuraminate + GM1b <=> CMP + GD1a (R05959, EC 2.4.3.7). Catalysed by N-acetylgalactosaminide alpha-2,6-sialyltransferase (sialyltransferase 7C): ST6GALNAC3; N-acetylgalactosaminide alpha-2,6-sialyltransferase (sialyltransferase 7D): ST6GALNAC4; N-acetylgalactosaminide alpha-2,6-sialyltransferase (sialyltransferase 7E): ST6GALNAC5 (104032198).
* Forssman antigen <=> Globoside. UDP-N-acetyl-D-galactosamine + Globoside <=> UDP + Forssman antigen (R05965, EC 2.4.1.88). Catalysed by globoside alpha-N-acetylgalactosaminyltransferase: GBGT1.
* Forssman antigen <=> Globoside. H2O + Forssman antigen <=> N-Acetyl-D-galactosamine + Globoside (R05966, EC 3.2.1.49). Catalysed by alpha-N-acetylgalactosaminidase: NAGA (104030655).
* Sialyl-3-paragloboside <=> IV3NeuAc,III3Fuc-nLc4Cer. GDP-L-fucose + Sialyl-3-paragloboside <=> GDP + IV3NeuAc,III3Fuc-nLc4Cer (R06075, EC 2.4.1.65, 2.4.1.-). Catalysed by galactoside 3(4)-fucosyltransferase 3: 104039042; galactoside alpha-1,3-fucosyltransferase 7: FUT7 (104035977).
* Fuc-Lc4Cer <=> Lc4Cer. GDP-L-fucose + Lc4Cer <=> GDP + Fuc-Lc4Cer (R06155, EC 2.4.1.65). Catalysed by galactoside 3(4)-fucosyltransferase 3: 104039042.
* Type IA glycolipid <=> ALeb glycolipid. GDP-L-fucose + Type IA glycolipid <=> GDP + ALeb glycolipid (R06162, EC 2.4.1.65). Catalysed by galactoside 3(4)-fucosyltransferase 3: 104039042.
* Type IA glycolipid <=> IV2Fuc-Lc4Cer. UDP-N-acetyl-D-galactosamine + IV2Fuc-Lc4Cer <=> UDP + Type IA glycolipid (R06167, EC 2.4.1.40). Catalysed by histo-blood group ABO system transferase: 104028332.
* Type II A antigen <=> IV2Fuc-nLc4Cer. UDP-N-acetyl-D-galactosamine + IV2Fuc-nLc4Cer <=> UDP + Type II A antigen (R06187, EC 2.4.1.40). Catalysed by histo-blood group ABO system transferase: 104028332.
* Type IIIH glycolipid <=> Type IIIA glycolipid. UDP-N-acetyl-D-galactosamine + Type IIIH glycolipid <=> UDP + Type IIIA glycolipid (R06197, EC 2.4.1.40). Catalysed by histo-blood group ABO system transferase: 104028332.
* 20-HETE <=> Arachidonate. Arachidonate + [Reduced NADPH---hemoprotein reductase] + Oxygen <=> 20-HETE + [Oxidized NADPH---hemoprotein reductase] + H2O (R07041, EC 1.14.14.80). Catalysed by long-chain fatty acid omega-monooxygenase: CYP2U1 (104038911).
* 11H-14,15-EETA <=> 15(S)-HPETE. 15(S)-HPETE <=> 11H-14,15-EETA (R07043, EC 1.14.14.1). Catalysed by cytochrome P450 family 2 subfamily C: 104034656, 104037972; cytochrome P450 family 2 subfamily J: 104028699.
* 15(S)-HPETE <=> (15S)-15-Hydroxy-5,8,11-cis-13-trans-eicosatetraenoate. 2 Glutathione + 15(S)-HPETE <=> Glutathione disulfide + (15S)-15-Hydroxy-5,8,11-cis-13-trans-eicosatetraenoate + H2O (R07035, EC 1.11.1.12). Catalysed by phospholipid-hydroperoxide glutathione peroxidase: GPX4.
* 15(S)-HPETE <=> 15H-11,12-EETA (R07042, EC 1.14.14.1). Catalysed by cytochrome P450 family 2 subfamily C: 104034656, 104037972; cytochrome P450 family 2 subfamily J: 104028699.
* 15H-11,12-EETA <=> 11,12,15-THETA. 15H-11,12-EETA + H2O <=> 11,12,15-THETA (R07044, EC 1.14.14.1). Catalysed by cytochrome P450 family 2 subfamily J: 104028699.
* 11H-14,15-EETA <=> 11,14,15-THETA. 11H-14,15-EETA + H2O <=> 11,14,15-THETA (R07045, EC 1.14.14.1). Catalysed by cytochrome P450 family 2 subfamily J: 104028699.
* 19(S)-HETE <=> Arachidonate. Arachidonate + [Reduced NADPH---hemoprotein reductase] + Oxygen <=> 19(S)-HETE + [Oxidized NADPH---hemoprotein reductase] + H2O (R07046, EC 1.14.14.1, 1.14.14.80). Catalysed by cytochrome P450 family 2 subfamily J: 104028699; long-chain fatty acid omega-monooxygenase: CYP2U1.
* 9(10)-EpOME <=> Linoleate. Linoleate + Oxygen + NADPH + H+ <=> 9(10)-EpOME + NADP+ + H2O (R07055, EC 1.14.14.1). Catalysed by cytochrome P450 family 2 subfamily C: 104034656, 104037972; cytochrome P450 family 2 subfamily J: 104028699; cytochrome P450 family 3 subfamily A: 104031415, 104035981.
* 12(13)-EpOME <=> Linoleate. Linoleate + Oxygen + NADPH + H+ <=> 12(13)-EpOME + NADP+ + H2O (R07056, EC 1.14.14.1). Catalysed by cytochrome P450 family 2 subfamily C: 104034656, 104037972; cytochrome P450 family 2 subfamily J: 104028699; cytochrome P450 family 3 subfamily A: 104031415, 104035981.
* 1-(1-Alkenyl)-sn-glycero-3-phosphoethanolamine <=> O-1-Alk-1-enyl-2-acyl-sn-glycero-3-phosphoethanolamine. O-1-Alk-1-enyl-2-acyl-sn-glycero-3-phosphoethanolamine + H2O <=> 1-(1-Alkenyl)-sn-glycero-3-phosphoethanolamine + Carboxylate (R07379, EC 3.1.1.4). Catalysed by secretory phospholipase A2: PLA2G12A, PLA2G1B, 104026404, PLA2G10, 104026722, PLA2G12B; cytosolic phospholipase A2: 104029347, 104029348, 104029349, 104032096, 104035955, 104038944, PLA2G4F; calcium-independent phospholipase A2: PLA2G6.
* 1-(1-Alkenyl)-sn-glycero-3-phosphoethanolamine <=> 1-(1-Alkenyl)-sn-glycerol. 1-(1-Alkenyl)-sn-glycero-3-phosphoethanolamine + H2O <=> 1-(1-Alkenyl)-sn-glycerol + Ethanolamine phosphate (R07380, EC 3.1.4.-). Catalysed by ectonucleotide pyrophosphatase/phosphodiesterase family member 6: ENPP6 (104027647).
* 1-(1-Alkenyl)-sn-glycero-3-phosphoethanolamine <=> 1-(1-Alkenyl)-sn-glycero-3-phosphate. 1-(1-Alkenyl)-sn-glycero-3-phosphoethanolamine + H2O <=> 1-(1-Alkenyl)-sn-glycero-3-phosphate + Ethanolamine (R07388, EC 3.1.4.39). Catalysed by ectonucleotide pyrophosphatase/phosphodiesterase family member 2: ENPP2 (104031059); lysophospholipase D: GDPD1 (104024557).
* 9-cis-Retinal <=> 9-cis-Retinoic acid. 9-cis-Retinal + Oxygen + H2O <=> 9-cis-Retinoic acid + Hydrogen peroxide (R08384, EC 1.2.3.1). Catalysed by aldehyde oxidase: AOX1.
* 9-cis-Retinal <=> 9-cis-Retinoic acid. 9-cis-Retinal + NAD+ + H2O <=> 9-cis-Retinoic acid + NADH + H+ (R08385, EC 1.2.1.36). Catalysed by retinal dehydrogenase: ALDH1A1, ALDH1A2, ALDH1A3.
* 9-cis-Retinol <=> 9-cis-Retinal. 9-cis-Retinol + NADP+ <=> 9-cis-Retinal + NADPH + H+ (R08383, EC 1.1.1.-). Catalysed by retinol dehydrogenase 12: 104026176.
* N-Acetyl-D-galactosamine <=> N-Acetyl-alpha-D-galactosamine 1-phosphate. N-Acetyl-D-galactosamine + ATP <=> N-Acetyl-alpha-D-galactosamine 1-phosphate + ADP (R08967, EC 2.7.1.157). Catalysed by N-acetylgalactosamine kinase: GALK2 (104025540).
* Links Long-chain acyl-CoA and CoA. Long-chain acyl-CoA + H2O <=> Long-chain fatty acid + CoA (R09450, EC 3.1.2.2). Catalysed by acyl-coenzyme A thioesterase 1/2/4: 104027169, 104027816, 104028568, 104031212; acyl-coenzyme A thioesterase 7: ACOT7; acyl-coenzyme A thioesterase MBLAC2: MBLAC2 (104030297).
* Phosphatidylinositol-3,4,5-trisphosphate <=> 1-Phosphatidyl-1D-myo-inositol 3,4-bisphosphate. Phosphatidylinositol-3,4,5-trisphosphate + H2O <=> 1-Phosphatidyl-1D-myo-inositol 3,4-bisphosphate + Orthophosphate (R09827, EC 3.1.3.36, 3.1.3.86). Catalysed by inositol polyphosphate 5-phosphatase INPP5B/F: OCRL, INPP5B; phosphatidylinositol-3,4,5-trisphosphate 5-phosphatase 1: INPP5D (104029443); inositol polyphosphate 5-phosphatase INPP5E: INPP5E; synaptojanin: SYNJ1, SYNJ2.
* Leukotriene C4 <=> Leukotriene D4. Leukotriene C4 + H2O <=> Leukotriene D4 + L-Glutamate (R09875, EC 3.4.19.14). Catalysed by gamma-glutamyltranspeptidase / glutathione hydrolase / leukotriene-C4 hydrolase: GGT5, GGT1.
* 2,3-Epoxymenaquinone <=> Menaquinone. 2,3-Epoxymenaquinone + Dithiothreitol <=> Menaquinone + Oxidized dithiothreitol + H2O (R09992, EC 1.17.4.4). Catalysed by vitamin-K-epoxide reductase (warfarin-sensitive): VKORC1L1.
* Linamarin <=> Acetone cyanohydrin. Linamarin + H2O <=> Acetone cyanohydrin + beta-D-Glucose (R10040, EC 3.2.1.21). Catalysed by beta-glucosidase: 104030372.
* N-Acetylaspartylglutamylglutamate <=> N-Acetylaspartylglutamate. N-Acetylaspartylglutamylglutamate + H2O <=> N-Acetylaspartylglutamate + L-Glutamate (R10688, EC 3.4.17.21). Catalysed by glutamate carboxypeptidase II (folate hydrolase 1): 104024161.
* N-Acetylaspartylglutamate <=> N-Acetyl-L-aspartate. ATP + N-Acetyl-L-aspartate + L-Glutamate <=> ADP + Orthophosphate + N-Acetylaspartylglutamate (R10678, EC 6.3.2.41). Catalysed by beta-citrylglutamate/N-acetylaspartylglutamate synthase: RIMKLB.
* N-Acetylaspartylglutamate <=> N-Acetyl-L-aspartate. N-Acetylaspartylglutamate + H2O <=> N-Acetyl-L-aspartate + L-Glutamate (R10687, EC 3.4.17.21). Catalysed by glutamate carboxypeptidase II (folate hydrolase 1): 104024161.
* Very-long-chain (3R)-3-hydroxyacyl-CoA <=> Very-long-chain 3-oxoacyl-CoA. Very-long-chain (3R)-3-hydroxyacyl-CoA + NADP+ <=> Very-long-chain 3-oxoacyl-CoA + NADPH + H+ (R10826, EC 1.1.1.330). Catalysed by 17beta-estradiol 17-dehydrogenase / very-long-chain 3-oxoacyl-CoA reductase: HSD17B12.
* Very-long-chain (3R)-3-hydroxyacyl-CoA <=> Very-long-chain trans-2,3-dehydroacyl-CoA. Very-long-chain (3R)-3-hydroxyacyl-CoA <=> Very-long-chain trans-2,3-dehydroacyl-CoA + H2O (R10827, EC 4.2.1.134). Catalysed by very-long-chain (3R)-3-hydroxyacyl-CoA dehydratase: HACD2 (104037155), HACD4 (104037961), HACD1 (104038250), HACD3 (104038808).
* 1-Phosphatidyl-1D-myo-inositol 3,5-bisphosphate <=> 1-Phosphatidyl-1D-myo-inositol 5-phosphate. 1-Phosphatidyl-1D-myo-inositol 3,5-bisphosphate + H2O <=> 1-Phosphatidyl-1D-myo-inositol 5-phosphate + Orthophosphate (R10928, EC 3.1.3.95). Catalysed by myotubularin: MTM1; myotubularin-related protein 1/2: MTMR2 (104024712), MTMR1 (104033502); myotubularin-related protein 3/4: MTMR4 (104027621), MTMR3 (104037377); myotubularin-related protein 6/7/8: MTMR6 (104025387), MTMR7 (104033185), MTMR8 (104036324); myotubularin-related protein 14: MTMR14 (104036286).
* 1-Phosphatidyl-1D-myo-inositol 5-phosphate <=> 1-Phosphatidyl-D-myo-inositol 4,5-bisphosphate. ATP + 1-Phosphatidyl-1D-myo-inositol 5-phosphate <=> ADP + 1-Phosphatidyl-D-myo-inositol 4,5-bisphosphate (R05803, EC 2.7.1.149). Catalysed by 1-phosphatidylinositol-5-phosphate 4-kinase: PIP4K2B (104024052), PIP4K2A (104034182).
* (S)-2-Aminobutanoate <=> 2-Oxobutanoate. (S)-2-Aminobutanoate + 2-Oxoglutarate <=> 2-Oxobutanoate + L-Glutamate (R10991, EC 2.6.1.42). Catalysed by branched-chain amino acid aminotransferase: BCAT1.
* (S)-2-Aminobutanoate <=> 2-Oxobutanoate. L-Alanine + 2-Oxobutanoate <=> Pyruvate + (S)-2-Aminobutanoate (R10992, EC 2.6.1.44). Catalysed by alanine-glyoxylate transaminase / (R)-3-amino-2-methylpropionate-pyruvate transaminase: AGXT2.
* (S)-2-Aminobutanoate <=> gamma-L-Glutamyl-L-2-aminobutyrate. ATP + L-Glutamate + (S)-2-Aminobutanoate <=> ADP + Orthophosphate + gamma-L-Glutamyl-L-2-aminobutyrate (R10993, EC 6.3.2.2). Catalysed by glutamate---cysteine ligase catalytic subunit: GCLC; glutamate---cysteine ligase regulatory subunit: GCLM.
* gamma-L-Glutamyl-L-2-aminobutyrate <=> Ophthalmate. ATP + gamma-L-Glutamyl-L-2-aminobutyrate + Glycine <=> ADP + Orthophosphate + Ophthalmate (R10994, EC 6.3.2.3). Catalysed by glutathione synthase: GSS.
* 1-Phosphatidyl-1D-myo-inositol 3,5-bisphosphate <=> 1-Phosphatidyl-1D-myo-inositol 3-phosphate. 1-Phosphatidyl-1D-myo-inositol 3,5-bisphosphate + H2O <=> 1-Phosphatidyl-1D-myo-inositol 3-phosphate + Orthophosphate (R12124, EC 3.1.3.-). Catalysed by phosphatidylinositol 3,5-bisphosphate 5-phosphatase: FIG4 (104024430).
* Polyprenol <=> Dolichol. Dolichol + NADP+ <=> Polyprenol + NADPH + H+ (R12299, EC 1.3.1.94). Catalysed by 3-oxo-5-alpha-steroid 4-dehydrogenase 3 / polyprenol reductase: SRD5A3.
* Dolichol <=> Dolichyl phosphate. CTP + Dolichol <=> CDP + Dolichyl phosphate (R01018, EC 2.7.1.108). Catalysed by dolichol kinase: DOLK (104036755).
* Dolichal <=> ditrans,polycis-Polyprenal. Dolichal + NADP+ <=> ditrans,polycis-Polyprenal + NADPH + H+ (R13444, EC 1.3.1.94). Catalysed by 3-oxo-5-alpha-steroid 4-dehydrogenase 3 / polyprenol reductase: SRD5A3.
* C22972 <=> C22966 + Hexadecanoic acid. C22972 + H2O <=> C22966 + Hexadecanoic acid (R12687, EC 3.-.-.-). Catalysed by GPI inositol-deacylase: PGAP1.
* Daidzin <=> Daidzein. Daidzin + H2O <=> Daidzein + beta-D-Glucose (R13051, EC 3.2.1.21). Catalysed by beta-glucosidase: 104030372.
* Globo-H <=> Globo-A. Globo-H + UDP-N-acetyl-D-galactosamine <=> Globo-A + UDP (R13171, EC 2.4.1.40). Catalysed by histo-blood group ABO system transferase: 104028332.
* Globo-H <=> Globo-B. Globo-H + UDP-D-galactose <=> Globo-B + UDP (R13172, EC 2.4.1.37). Catalysed by histo-blood group ABO system transferase: 104028332.
* Type II A antigen <=> III3,IV2Fuca,IV3GalNAca-nLc4-Cer. Type II A antigen + GDP-L-fucose <=> III3,IV2Fuca,IV3GalNAca-nLc4-Cer + GDP (R13173, EC 2.4.1.65). Catalysed by galactoside 3(4)-fucosyltransferase 3: 104039042.
* (GlcN)1 (Man)3 (EtN)2 (P)2 (protein)1 (Ino-P)1 <=> (GalNAc)1 (GlcN)1 (Man)3 (EtN)2 (P)2 (protein)1 (Ino-P)1. UDP-N-acetyl-D-galactosamine + G13046 <=> UDP + G13350 (R13390). Catalysed by post-GPI attachment to proteins factor 4: PGAP4 (104024603).
* Acyl-[acyl-carrier protein] + Malonyl-[acyl-carrier protein] <=> 3-Oxoacyl-[acyl-carrier protein] + CO2 + Acyl-carrier protein (R02768, EC 2.3.1.179). Catalysed by 3-oxoacyl-[acyl-carrier-protein] synthase II: OXSM.

## Other genes on the map
* UQCRFS1 (104031417): cytochrome b-c1 complex subunit Rieske, mitochondrial [K00411; EC 7.1.1.8]
* UQCRC1 (104024724): cytochrome b-c1 complex subunit 1, mitochondrial [K00414]
* UQCRC2 (104039179): LOW QUALITY PROTEIN: cytochrome b-c1 complex subunit 2, mitochondrial [K00415]
* UQCRH (104037399): LOW QUALITY PROTEIN: cytochrome b-c1 complex subunit 6, mitochondrial-like [K00416]
* UQCRB (104037347): cytochrome b-c1 complex subunit 7 [K00417]
* UQCR11 (104037115): cytochrome b-c1 complex subunit 10 [K00420]
* SCD5 (104028990): stearoyl-CoA desaturase 5 [K00507; EC 1.14.19.1]
* SCD (104036993): acyl-CoA desaturase-like [K00507; EC 1.14.19.1]
* B3GAT1 (104036504): galactosylgalactosylxylosylprotein 3-beta-glucuronosyltransferase 1 [K00735; EC 2.4.1.135]
* 104037877: galactosylgalactosylxylosylprotein 3-beta-glucuronosyltransferase 1-like [K00735; EC 2.4.1.135]
* ST6GAL2 (104033047): LOW QUALITY PROTEIN: beta-galactoside alpha-2,6-sialyltransferase 2 [K00779; EC 2.4.3.1]
* ATP4B (104025066): potassium-transporting ATPase subunit beta isoform X1 [K01543; EC 7.2.2.19]
* ATP12A (104038866): potassium-transporting ATPase alpha chain 2 [K01544; EC 7.2.2.19]
* GLCE (104024222): D-glucuronyl C5-epimerase [K01793; EC 5.1.3.17]
* ATP5PB (104026141): ATP synthase F(0) complex subunit B1, mitochondrial [K02127]
* ATP5MC3 (104026192): ATP synthase F(0) complex subunit C3, mitochondrial [K02128]
* ATP5MC1 (104026734): ATP synthase F(0) complex subunit C1, mitochondrial [K02128]
* ATP5MF (104031341): ATP synthase subunit f, mitochondrial [K02130]
* ATP5PF (104026247): ATP synthase-coupling factor 6, mitochondrial [K02131]
* ATP5F1A (104024700): ATP synthase subunit alpha, mitochondrial [K02132]
* ATP5F1D (104035377): LOW QUALITY PROTEIN: ATP synthase subunit delta, mitochondrial [K02134]
* ATP5F1E (104024509): ATP synthase subunit epsilon, mitochondrial [K02135]
* ATP5F1C (104025621): ATP synthase subunit gamma, mitochondrial isoform X1 [K02136]
* ATP5PO (104025069): ATP synthase subunit O, mitochondrial [K02137]
* ATP5PD (104031488): ATP synthase subunit d, mitochondrial [K02138]
* ATP6V1H (104029344): V-type proton ATPase subunit H [K02144]
* ATP6V1A (104035337): V-type proton ATPase catalytic subunit A [K02145; EC 7.1.2.2]
* ATP6V0D1 (104036030): V-type proton ATPase subunit d 1 [K02146]
* ATP6V0D2 (104036940): V-type proton ATPase subunit d 2 [K02146]
* ATP6V1B2 (104024849): V-type proton ATPase subunit B, brain isoform [K02147]
* ATP6V1B1 (104030015): V-type proton ATPase subunit B, kidney isoform-like [K02147]
* ATP6V1C1 (104025627): V-type proton ATPase subunit C 1 [K02148]
* ATP6V1C2 (104037634): LOW QUALITY PROTEIN: V-type proton ATPase subunit C 2 [K02148]
* ATP6V1D (104029789): V-type proton ATPase subunit D [K02149]
* ATP6V1E1 (104027615): V-type proton ATPase subunit E 1 [K02150]
* ATP6V1G1 (104026814): V-type proton ATPase subunit G 1-like [K02152]
* ATP6V1G3 (104027052): V-type proton ATPase subunit G 3 [K02152]
* ATP6V0E1 (104030078): V-type proton ATPase subunit e 1 [K02153]
* ATP6V0A2 (104026925): V-type proton ATPase 116 kDa subunit a isoform 2 [K02154]
* ATP6V0A4 (104033113): V-type proton ATPase 116 kDa subunit a isoform 4 [K02154]
* ATP6V0A1 (104037662): V-type proton ATPase 116 kDa subunit a isoform 1 [K02154]
* ATP6V0C (104026577): V-type proton ATPase 16 kDa proteolipid subunit [K02155]
* COX4I1 (104030902): cytochrome c oxidase subunit 4 isoform 1, mitochondrial [K02263]
* COX5A (104036708): cytochrome c oxidase subunit 5A, mitochondrial [K02264]
* COX6A1 (104024722): cytochrome c oxidase subunit 6A1, mitochondrial [K02266]
* COX6C (104034942): cytochrome c oxidase subunit 6C [K02268]
* COX7A2 (104025816): cytochrome c oxidase subunit 7A2, mitochondrial-like [K02270]
* COX7A2L (104030336): cytochrome c oxidase subunit 7A-related protein, mitochondrial [K02270]
* COX7B (104028462): cytochrome c oxidase subunit 7B, mitochondrial [K02271]
* COX7C (104031542): cytochrome c oxidase subunit 7C, mitochondrial [K02272]
* GNPDA2 (104025812): glucosamine-6-phosphate isomerase 2 isoform X1 [K02564; EC 3.5.99.6]
* GNPDA1 (104037419): glucosamine-6-phosphate isomerase 1 [K02564; EC 3.5.99.6]
* NDST1 (104029842): bifunctional heparan sulfate N-deacetylase/N-sulfotransferase 1 [K02576; EC 3.5.1.-, 2.8.2.8]
* NDST2 (104033353): bifunctional heparan sulfate N-deacetylase/N-sulfotransferase 2 [K02577; EC 3.5.1.-, 2.8.2.8]
* 104023792: bifunctional heparan sulfate N-deacetylase/N-sulfotransferase 3 [K02578; EC 3.5.1.-, 2.8.2.8]
* NDST4 (104038634): bifunctional heparan sulfate N-deacetylase/N-sulfotransferase 4 [K02579; EC 3.5.1.-, 2.8.2.8]
* SLC33A1 (104026922): LOW QUALITY PROTEIN: acetyl-coenzyme A transporter 1 [K03372; EC 2.3.1.-]
* ATP6V0B (104025318): V-type proton ATPase 21 kDa proteolipid subunit [K03661]
* ATP6AP1 (104037904): V-type proton ATPase subunit S1 [K03662]
* ST3GAL6 (104037485): type 2 lactosamine alpha-2,3-sialyltransferase isoform X1 [K03792; EC 2.4.3.6]
* NDUFS4 (104029338): NADH dehydrogenase [ubiquinone] iron-sulfur protein 4, mitochondrial [K03937]
* NDUFS6 (104031502): NADH dehydrogenase [ubiquinone] iron-sulfur protein 6, mitochondrial [K03939]
* NDUFV3 (104036598): NADH dehydrogenase [ubiquinone] flavoprotein 3, mitochondrial [K03944]
* NDUFA2 (104033455): NADH dehydrogenase [ubiquinone] 1 alpha subcomplex subunit 2 [K03946]
* COXFA4 (104035488): NADH dehydrogenase [ubiquinone] 1 alpha subcomplex subunit 4 [K03948]
* NDUFA5 (104025664): NADH dehydrogenase [ubiquinone] 1 alpha subcomplex subunit 5 [K03949]
* NDUFA6 (104024092): NADH dehydrogenase [ubiquinone] 1 alpha subcomplex subunit 6 [K03950]
* NDUFA7 (104025791): NADH dehydrogenase [ubiquinone] 1 alpha subcomplex subunit 7 [K03951]
* NDUFA8 (104030994): NADH dehydrogenase [ubiquinone] 1 alpha subcomplex subunit 8 [K03952]
* NDUFA9 (104032866): NADH dehydrogenase [ubiquinone] 1 alpha subcomplex subunit 9, mitochondrial [K03953]
* NDUFA10 (104026952): NADH dehydrogenase [ubiquinone] 1 alpha subcomplex subunit 10, mitochondrial [K03954]
* NDUFA11 (104029216): NADH dehydrogenase [ubiquinone] 1 alpha subcomplex subunit 11 [K03956]
* NDUFB1 (104023716): NADH dehydrogenase [ubiquinone] 1 beta subcomplex subunit 1 [K03957]
* NDUFB3 (104026074): NADH dehydrogenase [ubiquinone] 1 beta subcomplex subunit 3 [K03959]
* NDUFB4 (104037978): NADH dehydrogenase [ubiquinone] 1 beta subcomplex subunit 4 [K03960]
* NDUFB5 (104025759): NADH dehydrogenase [ubiquinone] 1 beta subcomplex subunit 5, mitochondrial [K03961]
* NDUFB8 (104025850): NADH dehydrogenase [ubiquinone] 1 beta subcomplex subunit 8, mitochondrial [K03964]
* NDUFB9 (104025779): NADH dehydrogenase [ubiquinone] 1 beta subcomplex subunit 9 [K03965]
* NDUFB10 (104024364): NADH dehydrogenase [ubiquinone] 1 beta subcomplex subunit 10 [K03966]
* NDUFC2 (104024289): NADH dehydrogenase [ubiquinone] 1 subunit C2-like [K03968]
* PIGK (104029521): GPI-anchor transamidase [K05290]
* PIGS (104035639): GPI transamidase component PIG-S [K05291]
* PIGT (104029669): GPI transamidase component PIG-T [K05292]
* PIGU (104036768): phosphatidylinositol glycan anchor biosynthesis class U protein [K05293]
* 104024316: cytochrome c, somatic [K08738]
* CYCS (104026388): cytochrome c [K08738]
* B4GALNT3 (104035242): beta-1,4-N-acetylgalactosaminyltransferase 3 [K09656; EC 2.4.1.244]
* CHST8 (104034167): carbohydrate sulfotransferase 8 [K09672; EC 2.8.2.-]
* CHST9 (104031624): carbohydrate sulfotransferase 9 [K09673; EC 2.8.2.-]
* CHST10 (104025618): carbohydrate sulfotransferase 10 [K09674; EC 2.8.2.-]
* 104023942: fatty acid desaturase 1-like [K10224; EC 1.14.19.44]
* 104036418: fatty acid desaturase 1-like [K10224; EC 1.14.19.44]
* 104037506: fatty acid desaturase 1-like [K10224; EC 1.14.19.44]
* NDUFA12 (104025852): NADH dehydrogenase [ubiquinone] 1 alpha subcomplex subunit 12 [K11352]
* PFKFB2 (104026659): 6-phosphofructo-2-kinase/fructose-2, 6-bisphosphatase 2 [K19029; EC 2.7.1.105, 3.1.3.46]
* 104023851: 6-phosphofructo-2-kinase/fructose-2, 6-bisphosphatase 4 [K19030; EC 2.7.1.105, 3.1.3.46]

Name of this pathway: Metabolic pathways - Pelecanus crispus (Dalmatian pelican)
KEGG pathway pcri01100

## Modules complete in this genome
* Steroid hormone biosynthesis, cholesterol => pregnenolone => progesterone (M00107)
* GABA (gamma-Aminobutyrate) shunt (M00027)
* Thyroid hormone biosynthesis, tyrosine => triiodothyronine/thyroxine (M00043)
* C10-C20 isoprenoid biosynthesis, non-plant eukaryotes (M00367)
* Methionine degradation (M00035)
* Adenine ribonucleotide biosynthesis, IMP => ADP,ATP (M00049)
* Guanine ribonucleotide biosynthesis, IMP => GDP,GTP (M00050)
* Pyrimidine ribonucleotide biosynthesis, UMP => UDP/UTP,CDP/CTP (M00052)
* Inositol phosphate metabolism, PI=> PIP2 => Ins(1,4,5)P3 => Ins(1,3,4,5)P4 (M00130)
* Inositol phosphate metabolism, Ins(1,3,4)P3 => phytate (M00132)
* Polyamine biosynthesis, arginine => ornithine => putrescine (M00134)
* Deoxyribonucleotide biosynthesis, ADP/GDP/CDP/UDP => dATP/dGTP/dCTP/dUTP (M00053)
* beta-Oxidation, acyl-CoA synthesis (M00086)
* GABA biosynthesis, eukaryotes, putrescine => GABA (M00135)
* Lactosylceramide biosynthesis (M00066)
* C1-unit interconversion, eukaryotes (M00141)
* Glycosaminoglycan biosynthesis, chondroitin sulfate backbone (M00058)
* Glycosaminoglycan biosynthesis, heparan sulfate backbone (M00059)
* Cysteine biosynthesis, homocysteine + serine => cysteine (M00338)
* Melatonin biosynthesis, animals, tryptophan => serotonin => melatonin (M00037)
* Tyrosine degradation, tyrosine => homogentisate (M00044)
* Histidine degradation, histidine => N-formiminoglutamate => glutamate (M00045)
* Succinate dehydrogenase (ubiquinone) (M00148)
* Citrate cycle, second carbon oxidation, 2-oxoglutarate => oxaloacetate (M00011)
* Glycolysis, core module involving three-carbon compounds (M00002)
* Gluconeogenesis, oxaloacetate => fructose-6P (M00003)
* Pentose phosphate pathway (Pentose phosphate cycle) (M00004)
* PRPP biosynthesis, ribose-5P => PRPP (M00005)
* Pentose phosphate pathway, oxidative phase, glucose-6P => ribulose-5P (M00006)
* Glycolysis (Embden-Meyerhof pathway), glucose => pyruvate (M00001)
* Glutathione biosynthesis, glutamate => glutathione (M00118)
* Fatty acid elongation in endoplasmic reticulum (M00415)
* Pentose phosphate pathway, non-oxidative phase, fructose-6P => ribose-5P (M00007)
* Glucuronate pathway (uronate pathway) (M00014)
* Proline biosynthesis, glutamate => proline (M00015)
* Acylglycerol degradation (M00098)
* Sphingosine biosynthesis (M00099)
* UDP-Glc biosynthesis, Glc => UDP-Glc (M00549)
* Betaine biosynthesis, choline => betaine (M00555)
* Sulfoglycolipids biosynthesis, ceramide/1-alkyl-2-acylglycerol => sulfatide/seminolipid (M00067)
* Glycosphingolipid biosynthesis, globo-series, LacCer => Gb4Cer (M00068)
* Glycosphingolipid biosynthesis, ganglio series, LacCer => GT3 (M00069)
* Glycosphingolipid biosynthesis, lacto-series, LacCer => Lc4Cer (M00070)
* Glycosphingolipid biosynthesis, neolacto-series, LacCer => nLc4Cer (M00071)
* Keratan sulfate degradation (M00079)
* Pyruvate oxidation, pyruvate => acetyl-CoA (M00307)
* Fatty acid elongation in mitochondria (M00085)
* beta-Oxidation (M00087)
* Triacylglycerol biosynthesis (M00089)
* Phosphatidylcholine (PC) biosynthesis, choline => PC (M00090)
* Phosphatidylcholine (PC) biosynthesis, PE => PC (M00091)
* Phosphatidylethanolamine (PE) biosynthesis, ethanolamine => PE (M00092)
* Ceramide biosynthesis (M00094)
* Tetrahydrobiopterin biosynthesis, GTP => BH4 (M00842)
* Glycogen degradation, glycogen => glucose-6P (M00855)
* UDP-GlcNAc biosynthesis, eukaryotes, Fru-6P => UDP-GlcNAc (M00892)
* Pyrimidine deoxyribonucleotide biosynthesis, UDP => dTTP (M00938)
* Proline metabolism (M00972)
* Guanine ribonucleotide degradation, GMP => Urate (M00959)
* CMP-Neu5Ac/Neu5Gc biosynthesis, animals, UDP-GlcNAc => CMP-Neu5Ac => CMP-Neu5Gc (M00955)
* Adenine ribonucleotide degradation, AMP => Urate (M00958)
* GDP-Man biosynthesis, Man => GDP-Man (M01015)
* GDP-Man biosynthesis, Fru-6P => GDP-Man (M01000)

## Related pathways
* Glycolysis / Gluconeogenesis; Citrate cycle (TCA cycle); Pentose phosphate pathway; Pentose and glucuronate interconversions; Fructose and mannose metabolism; Galactose metabolism; Ascorbate and aldarate metabolism; Fatty acid biosynthesis; Fatty acid elongation; Fatty acid degradation; Steroid biosynthesis; Primary bile acid biosynthesis; Ubiquinone and other terpenoid-quinone biosynthesis; Steroid hormone biosynthesis; Oxidative phosphorylation; Arginine biosynthesis; Purine metabolism; Caffeine metabolism; Pyrimidine metabolism; Alanine, aspartate and glutamate metabolism; Glycine, serine and threonine metabolism; Cysteine and methionine metabolism; Valine, leucine and isoleucine degradation; Valine, leucine and isoleucine biosynthesis; Lysine degradation; Arginine and proline metabolism; Histidine metabolism; Tyrosine metabolism; Phenylalanine metabolism; Tryptophan metabolism; Phenylalanine, tyrosine and tryptophan biosynthesis; beta-Alanine metabolism; Taurine and hypotaurine metabolism; Phosphonate and phosphinate metabolism; Selenocompound metabolism; D-Amino acid metabolism; Glutathione metabolism; Starch and sucrose metabolism; N-Glycan biosynthesis; Other glycan degradation; Mucin type O-glycan biosynthesis; Various types of N-glycan biosynthesis; Other types of O-glycan biosynthesis; Mannose type O-glycan biosynthesis; Amino sugar and nucleotide sugar metabolism; Glycosaminoglycan degradation; Glycosaminoglycan biosynthesis - chondroitin sulfate / dermatan sulfate; Glycosaminoglycan biosynthesis - keratan sulfate; Glycosaminoglycan biosynthesis - heparan sulfate / heparin; Glycerolipid metabolism; Inositol phosphate metabolism; Glycosylphosphatidylinositol (GPI)-anchor biosynthesis; Glycerophospholipid metabolism; Ether lipid metabolism; Arachidonic acid metabolism; Linoleic acid metabolism; alpha-Linolenic acid metabolism; Sphingolipid metabolism; Glycosphingolipid biosynthesis - lacto and neolacto series; Glycosphingolipid biosynthesis - globo and isoglobo series; Glycosphingolipid biosynthesis - ganglio series; Pyruvate metabolism; Glyoxylate and dicarboxylate metabolism; Propanoate metabolism; Butanoate metabolism; One carbon pool by folate; Thiamine metabolism; Riboflavin metabolism; Vitamin B6 metabolism; Nicotinate and nicotinamide metabolism; Pantothenate and CoA biosynthesis; Biotin metabolism; Lipoic acid metabolism; Folate biosynthesis; Retinol metabolism; Porphyrin metabolism; Terpenoid backbone biosynthesis; Nitrogen metabolism; Sulfur metabolism; Metabolism of xenobiotics by cytochrome P450; Drug metabolism - cytochrome P450; Drug metabolism - other enzymes; Biosynthesis of unsaturated fatty acids
